1715004.0 (lanl/friendlyNets): Nicotinate and nicotinamide metabolism
Organism: Clostridiales bacterium KLE1615
12 reactions and 9 genes.
The model file names no subsystems; reactions are grouped by the subsystem or pathway that their identifiers have in BiGG, VMH, KEGG or MetaCyc, so a group may be only a fragment of its pathway.

reaction | equation | compartment | EC | gene rule | PMID
rxn00076_c0: NAD+ phosphohydrolase | H2O + NAD -> AMP + 2 H+ + Nicotinamide ribonucleotide | cytosol | 3.6.1.22, 3.6.1.9 | WP_066556891.1 | -
rxn01670_c0: Nicotinamide ribonucleotide phosphohydrolase | Nicotinamide ribonucleotide + H2O -> N-Ribosylnicotinamide + Phosphate | cytosol | 3.1.3.5 | WP_066559794.1 | -
rxn01646_c0: N-Ribosylnicotinamide:orthophosphate ribosyltransferase | Phosphate + N-Ribosylnicotinamide <-> H+ + Nicotinamide + Ribose 1-phosphate | cytosol | 2.4.2.1 | WP_066559867.1 | -
rxn00938_c0: Nicotinamide amidohydrolase | Nicotinamide + H2O -> Niacin + NH3 | cytosol | 3.5.1.19, 3.5.1.4 | WP_066557164.1 | -
rxn08981_c0: nicotinic acid mononucleotide pyrophosphorylase | H2O + ATP + PRPP + Niacin -> ADP + Phosphate + PPi + H+ + Nicotinate ribonucleotide | cytosol | 2.4.2.11, 6.3.4.21 | WP_066563691.1 | -
rxn02400_c0: Nicotinate D-ribonucleotide phosphohydrolase | Nicotinate ribonucleotide + H2O -> Nicotinate D-ribonucleoside + Phosphate | cytosol | 3.1.3.5 | WP_066559794.1 or WP_066562803.1 | -
rxn01647_c0: Nicotinate D-ribonucleoside:orthophosphate ribosyltransferase | Phosphate + Nicotinate D-ribonucleoside <-> H+ + Niacin + Ribose 1-phosphate | cytosol | 2.4.2.1 | WP_066559867.1 | -
rxn01265_c0: Nicotinate D-ribonucleotide:diphosphate phosphoribosyltransferase | PPi + Nicotinate ribonucleotide <-> PRPP + Niacin | cytosol | 2.4.2.11 | WP_066563691.1 | -
rxn00077_c0: ATP:NAD+ 2'-phosphotransferase | ATP + NAD -> NADP + ADP + H+ | cytosol | 2.7.1.23 | WP_066558907.1 | -
rxn00338_c0: L-aspartate:oxygen oxidoreductase | O2 + L-Aspartate -> Iminoaspartate + H2O2 + H+ | cytosol | 1.4.3.16 | WP_066563230.1 | -
rxn00138_c0: deamido-NAD+:ammonia ligase (AMP-forming) | Deamido-NAD + ATP + NH3 -> NAD + PPi + AMP + 2 H+ | cytosol | 6.3.1.5, 6.3.5.1 | WP_082868722.1 | -
rxn00088_c0: NADP+ 2'-phosphohydrolase | H2O + NADP -> NAD + Phosphate | cytosol | 3.1.3.-, 3.1.3.2 | - | -

Genes: WP_066559794.1, WP_066562803.1, WP_066557164.1, WP_066559867.1, WP_066563691.1, WP_066556891.1, WP_066558907.1, WP_066563230.1, WP_082868722.1